AGORA 1.03 Clostridium symbiosum ATCC 14940: Pyrimidine synthesis
Organism: Clostridium symbiosum ATCC 14940
14 reactions and 23 genes.

1. Carbamoyl-Phosphate Synthase (Glutamine-Hydrolysing) (CBPS), EC 6.3.5.5
   2 ATP + L-glutamine + Water + Bicarbonate → 2 ADP + Carbamoyl phosphate + L-glutamate(1-) + 2 proton + hydrogenphosphate  (cytosol)
   Genes: g.215864.CDS.2659

2. aspartate carbamoyltransferase (ASPCT), EC 2.1.3.2
   L-aspartate(1-) + Carbamoyl phosphate → N-Carbamoyl-L-aspartate + proton + hydrogenphosphate  (cytosol)
   Genes: g.215864.CDS.1093 or g.215864.CDS.965

3. Dihydroorotase (DHORTS), EC 3.5.2.3
   (S)-dihydroorotate + Water ⇌ N-Carbamoyl-L-aspartate + proton  (cytosol)
   Genes: (g.215864.CDS.3536 or g.215864.CDS.2324 or g.215864.CDS.3663) or (g.215864.CDS.2251 or g.215864.CDS.4500)

4. CTP Synthase (Glutamine) (CTPS2), EC 6.3.4.2
   ATP + L-glutamine + Water + UTP → ADP + CTP + L-glutamate(1-) + 2 proton + hydrogenphosphate  (cytosol)
   Genes: g.215864.CDS.2659 or g.215864.CDS.1898

5. dihydoorotic acid dehydrogenase (quinone8) (DHORD2)
   (S)-dihydroorotate + Ubiquinone-8 → Orotate + Ubiquinol-8  (cytosol)
   Genes: g.215864.CDS.1735 and g.215864.CDS.1113

6. Orotidine-5-phosphate pyrophosphate phosphoribosyltransferase (OROTPT)
   Orotate + 5-Phospho-alpha-D-ribose 1-diphosphate → Orotidine 5-phosphate + Diphosphate  (cytosol)
   Genes: g.215864.CDS.1195 or (g.215864.CDS.2575 or g.215864.CDS.1162)

7. Orotidine-5-Phosphate Decarboxylase (OMPDC), EC 4.1.1.23
   proton + Orotidine 5-phosphate → carbon dioxide + UMP  (cytosol)
   Genes: g.215864.CDS.1377

8. dihydroorotic acid (menaquinone-8) (DHORD5)
   (S)-dihydroorotate + Menaquinone 8 → Menaquinol 8 + Orotate  (cytosol)
   Genes: g.215864.CDS.1113 and g.215864.CDS.1735

9. thymidine kinase GTPThymidine (TMDK2)
   GTP + Thymidine → dTMP + GDP + proton  (cytosol)

10. Uridine Kinase (ATP:Uridine) (URIK1), EC 2.7.1.213, 2.7.1.48
   ATP + Uridine → ADP + proton + UMP  (cytosol)
   Genes: g.215864.CDS.1110

11. uridine kinase (GTP:Uridine) (URIK2), EC 2.7.1.48
   GTP + Uridine → GDP + proton + UMP  (cytosol)
   Genes: g.215864.CDS.1110

12. Urik3 (URIK3), EC 2.7.1.48
   ITP(3-) + Uridine → proton + IDP(3-) + UMP  (cytosol)
   Genes: g.215864.CDS.1110

13. uridine kinase (dTTP:Uridine) (URIK9)
   dTTP + Uridine → dTDP + proton + UMP  (cytosol)

14. yUMP synthetase (YUMPS)
   alpha-D-Ribose 5-phosphate + uracil ⇌ Water + Pseudouridine 5-phosphate  (cytosol)
   Genes: (g.215864.CDS.432 and (g.215864.CDS.955 or g.215864.CDS.3151)) or ((g.215864.CDS.4091 or g.215864.CDS.3370) and unknown genes and g.215864.CDS.1745 and unknown gene and g.215864.CDS.1240)

Genes: g.215864.CDS.1093, g.215864.CDS.965, g.215864.CDS.2659, g.215864.CDS.1898, g.215864.CDS.1735, g.215864.CDS.1113, g.215864.CDS.3536, g.215864.CDS.2324, g.215864.CDS.3663, g.215864.CDS.2251, g.215864.CDS.4500, g.215864.CDS.1377, g.215864.CDS.1195, g.215864.CDS.2575, g.215864.CDS.1162, g.215864.CDS.1110, g.215864.CDS.432, g.215864.CDS.955, g.215864.CDS.3151, g.215864.CDS.4091, g.215864.CDS.3370, g.215864.CDS.1745, g.215864.CDS.1240